kegg_model (ArnaudBelcour/kegg2bipartitegraph): Prodigiosin biosynthesis
Organism: an organism or community that the file does not name
17 reactions and 26 genes.

1. R11671
   Malonyl-CoA + Acetyl-CoA => Dodecanoyl-[acyl-carrier protein]  (cytosol)
   Genes: K00059 or K00208 or K00645 or K21788 or K21789 or K21790

2. dodecanoyl-[acyl-carrier-protein] hydrolase
   Dodecanoyl-[acyl-carrier protein] + H2O => Acyl-carrier protein + Dodecanoic acid  (cytosol)
   Genes: K01071 or K10781 or K21791

3. R11665
   Pyrrole-2-carbonyl-[pcp] + Acyl-carrier protein => Pyrrolyl-2-carboxyl-S-[acyl-carrier protein] + Peptidyl-carrier protein  (cytosol)
   Genes: K21783

4. L-proline:[peptidyl-carrier protein] ligase (AMP-forming)
   L-Proline + Peptidyl-carrier protein + ATP => L-Prolyl-[pcp] + AMP + Diphosphate  (cytosol)
   Genes: K12719 or K12720 or K21780 or K21781

5. L-prolyl-[peptidyl-carrier protein]:electron-transfer flavoprotein oxidoreductase
   L-Prolyl-[pcp] + 2 Electron-transferring flavoprotein => Pyrrole-2-carbonyl-[pcp] + 2 Reduced electron-transferring flavoprotein  (cytosol)
   Genes: K12721 or K21782

6. R11667
   Pyrrolyl-2-carboxyl-S-[acyl-carrier protein] + Malonyl-CoA + L-Serine => 4-Hydroxy-2,2'-bipyrrole-5-methanol + CoA + Acyl-carrier protein + 2 CO2 + H2O  (cytosol)
   Genes: K21784

7. 4-hydroxy-2,2'-bipyrrole-5-methanal:NADP+ oxidoreductase
   4-Hydroxy-2,2'-bipyrrole-5-methanol + NADP+ => 4-Hydroxy-2,2'-bipyrrole-5-carbaldehyde + NADPH + H+  (cytosol)
   Genes: K21785

8. S-adenosyl-L-methionine:4-hydroxy-2,2'-bipyrrole-5-carbaldehyde 4-O-methyltransferase
   4-Hydroxy-2,2'-bipyrrole-5-carbaldehyde + S-Adenosyl-L-methionine => 4-Methoxy-2,2'-bipyrrole-5-carbaldehyde + S-Adenosyl-L-homocysteine  (cytosol)
   Genes: K21786 or K27675

9. R11673
   4-Methoxy-2,2'-bipyrrole-5-carbaldehyde + 2-Undecylpyrrole + ATP => Undecylprodigiosin + ADP + Orthophosphate  (cytosol)
   Genes: K21787

10. R11662
   4-Methoxy-2,2'-bipyrrole-5-carbaldehyde + 2-Methyl-3-n-amyl-pyrrole + ATP => Prodigiosin + ADP + Orthophosphate  (cytosol)
   Genes: K21787

11. 4-hydroxy-2,2'-bipyrrole-5-methanal:NAD+ oxidoreductase
   4-Hydroxy-2,2'-bipyrrole-5-methanol + NAD+ => 4-Hydroxy-2,2'-bipyrrole-5-carbaldehyde + NADH + H+  (cytosol)
   Genes: K21785

12. R11664
   Dodecanoic acid + Malonyl-CoA + Glycine => 4-Keto-2-undecylpyrroline + 2 H2O + 2 CO2 + CoA  (cytosol)
   Genes: K21792

13. 4-keto-2-undecylpyrroline,NADPH: oxidoreductase
   4-Keto-2-undecylpyrroline + NADPH + H+ => 2-Undecylpyrrole + NADP+ + H2O  (cytosol)
   Genes: K21793

14. 4-keto-2-undecylpyrroline,NADH: oxidoreductase
   4-Keto-2-undecylpyrroline + NADH + H+ => 2-Undecylpyrrole + NAD+ + H2O  (cytosol)
   Genes: K21793

15. pyruvate:(E)-oct-2-enal acetaldehydetransferase (decarboxylating)
   Pyruvate + trans-2-Octenal => (S)-3-Acetyloctanal + CO2  (cytosol)
   Genes: K21428

16. R11672
   (S)-3-Acetyloctanal + Amino acid => 2-Methyl-3-n-amyl-dihydropyrrole + 2-Oxo acid  (cytosol)
   Genes: K21778

17. 2-methyl-3-n-amyl-dihydropyrrole:amine oxidoreductase
   2-Methyl-3-n-amyl-dihydropyrrole + FAD => 2-Methyl-3-n-amyl-pyrrole + FADH2  (cytosol)
   Genes: K21779

Genes: K21793, K12721, K21782, K00059, K00208, K00645, K21788, K21789, K21790, K21785, K21428, K21792, K01071, K10781, K21791, K21784, K21787, K21783, K12719, K12720, K21780, K21781, K21778, K21779, K21786, K27675